One subsystem of Lactobacillus salivarius strain NCIMB8817 (Tjmoutinho/Lactobacillus), a genome-scale metabolic model of Ligilactobacillus salivarius: 18 reactions and 5 genes.
The model file names no subsystems; reactions are grouped by the subsystem or pathway that their identifiers have in BiGG, VMH, KEGG or MetaCyc, so a group may be only a fragment of its pathway.

1. Dodecanoyl-[acyl-carrier protein]:malonyl-CoA C-acyltransferase(decarboxylating, oxoacyl- and enoyl-reducing), EC 1.3.1.9, 2.3.1.86
   NADH + 2 H+ + (2E)-Dodecenoyl-[acp] → NAD + Dodecanoyl-ACP  (cytosol)
   Genes: 1624__SBML_DOTISBML_DOT__peg_._985

2. dodecanoyl-[acyl-carrier-protein]:malonyl-[acyl-carrier-protein] C-acyltransferase (decarboxylating), EC 2.3.1.179, 2.3.1.180, 2.3.1.41
   Dodecanoyl-ACP + Malonyl-acyl-carrierprotein- → CO2 + 3-oxotetradecanoyl-acp + ACP  (cytosol)
   Genes: (1624__SBML_DOTISBML_DOT__peg_._1750 or 1624__SBML_DOTISBML_DOT__peg_._975) and 1624__SBML_DOTISBML_DOT__peg_._979

3. [Acyl-carrier-protein] acetyltransferase
   CoA + H+ + hexadecanoyl-acp ⇌ Palmitoyl-CoA + ACP  (cytosol)
   Genes: 1624__SBML_DOTISBML_DOT__peg_._977

4. Malonyl-CoA:[acyl-carrier-protein] S-malonyltransferase, EC 2.3.1.39, 2.3.1.85, 2.3.1.86
   H+ + Malonyl-CoA + ACP ⇌ CoA + Malonyl-acyl-carrierprotein-  (cytosol)
   Genes: 1624__SBML_DOTISBML_DOT__peg_._977

5. butyryl-[acyl-carrier protein]:malonyl-[acyl-carrier-protein] C-acyltransferase (decarboxylating), EC 2.3.1.179, 2.3.1.180, 2.3.1.41
   Butyryl-ACP + Malonyl-acyl-carrierprotein- → CO2 + 3-Oxohexanoyl-[acp] + ACP  (cytosol)
   Genes: (1624__SBML_DOTISBML_DOT__peg_._1750 or 1624__SBML_DOTISBML_DOT__peg_._975) and 1624__SBML_DOTISBML_DOT__peg_._979

6. acetyl-CoA:[acyl-carrier-protein] S-acetyltransferase, EC 2.3.1.179, 2.3.1.180, 2.3.1.38
   Acetyl-CoA + ACP ⇌ CoA + Acetyl-ACP  (cytosol)
   Genes: (1624__SBML_DOTISBML_DOT__peg_._1750 or 1624__SBML_DOTISBML_DOT__peg_._975) and 1624__SBML_DOTISBML_DOT__peg_._979

7. Acyl-[acyl-carrier-protein]:malonyl-[acyl-carrier-protein] C-acyltransferase (decarboxylating), EC 2.3.1.179, 2.3.1.180, 2.3.1.41
   Malonyl-acyl-carrierprotein- + Acetyl-ACP → CO2 + Acetoacetyl-ACP + ACP  (cytosol)
   Genes: (1624__SBML_DOTISBML_DOT__peg_._1750 or 1624__SBML_DOTISBML_DOT__peg_._975) and 1624__SBML_DOTISBML_DOT__peg_._979

8. hexanoyl-[acyl-carrier protein]:malonyl-[acyl-carrier-protein] C-acyltransferase (decarboxylating), EC 2.3.1.179, 2.3.1.180, 2.3.1.41
   H+ + Hexanoyl-ACP + Malonyl-acyl-carrierprotein- → CO2 + 3-oxooctanoyl-acp + ACP  (cytosol)
   Genes: (1624__SBML_DOTISBML_DOT__peg_._1750 or 1624__SBML_DOTISBML_DOT__peg_._975) and 1624__SBML_DOTISBML_DOT__peg_._979

9. Decanoyl-[acyl-carrier protein]:malonyl-[acyl-carrier-protein] C-acyltransferase (decarboxylating), EC 2.3.1.179, 2.3.1.180, 2.3.1.41
   Decanoyl-ACP + Malonyl-acyl-carrierprotein- → CO2 + 3-oxododecanoyl-acp + ACP  (cytosol)
   Genes: (1624__SBML_DOTISBML_DOT__peg_._1750 or 1624__SBML_DOTISBML_DOT__peg_._975) and 1624__SBML_DOTISBML_DOT__peg_._979

10. Tetradecanoyl-[acyl-carrier protein]:malonyl-[acyl-carrier-protein] C-acyltransferase (decarboxylating), EC 2.3.1.179, 2.3.1.180, 2.3.1.41
   Myristoyl-ACP + Malonyl-acyl-carrierprotein- → CO2 + 3-oxohexadecanoyl-acp + ACP  (cytosol)
   Genes: (1624__SBML_DOTISBML_DOT__peg_._1750 or 1624__SBML_DOTISBML_DOT__peg_._975) and 1624__SBML_DOTISBML_DOT__peg_._979

11. Octanoyl-[acyl-carrier protein]:malonyl-[acyl-carrier-protein] C-acyltransferase (decarboxylating), EC 2.3.1.179, 2.3.1.180, 2.3.1.41
   Octanoyl-ACP + Malonyl-acyl-carrierprotein- → CO2 + 3-oxodecanoyl-acp + ACP  (cytosol)
   Genes: (1624__SBML_DOTISBML_DOT__peg_._1750 or 1624__SBML_DOTISBML_DOT__peg_._975) and 1624__SBML_DOTISBML_DOT__peg_._979

12. Decanoyl-[acyl-carrier protein]:malonyl-CoA C-acyltransferase(decarboxylating, oxoacyl- and enoyl-reducing), EC 1.3.1.9, 2.3.1.86
   NADH + 2 H+ + (2E)-Decenoyl-[acp] → NAD + Decanoyl-ACP  (cytosol)
   Genes: 1624__SBML_DOTISBML_DOT__peg_._985

13. Butyryl-[acyl-carrier protein]:malonyl-CoA C-acyltransferase(decarboxylating, oxoacyl- and enoyl-reducing), EC 1.3.1.9, 2.3.1.86
   NADH + 2 H+ + But-2-enoyl-[acyl-carrier protein] → NAD + Butyryl-ACP  (cytosol)
   Genes: 1624__SBML_DOTISBML_DOT__peg_._985

14. rxn07579, EC 1.3.1.-, 1.3.1.9
   NADH + H+ + (2E)-Octadecenoyl-[acp] ⇌ NAD + Stearoyl-[acyl-carrier protein]  (cytosol)
   Genes: 1624__SBML_DOTISBML_DOT__peg_._985

15. Octanoyl-[acyl-carrier protein]:malonyl-CoA C-acyltransferase(decarboxylating, oxoacyl- and enoyl-reducing), EC 1.3.1.9, 2.3.1.86
   NADH + H+ + (2E)-Octenoyl-[acp] → NAD + Octanoyl-ACP  (cytosol)
   Genes: 1624__SBML_DOTISBML_DOT__peg_._985

16. Hexadecanoyl-[acyl-carrier protein]:malonyl-CoA C-acyltransferase(decarboxylating, oxoacyl- and enoyl-reducing), EC 1.3.1.9, 2.3.1.86
   NADH + H+ + (2E)-Hexadecenoyl-[acp] → NAD + hexadecanoyl-acp  (cytosol)
   Genes: 1624__SBML_DOTISBML_DOT__peg_._985

17. Tetradecanoyl-[acyl-carrier protein]:malonyl-CoA C-acyltransferase(decarboxylating, oxoacyl- and enoyl-reducing), EC 1.3.1.9, 2.3.1.86
   NADH + 2 H+ + (2E)-Tetradecenoyl-[acp] → NAD + Myristoyl-ACP  (cytosol)
   Genes: 1624__SBML_DOTISBML_DOT__peg_._985

18. Hexanoyl-[acyl-carrier protein]:malonyl-CoA C-acyltransferase(decarboxylating, oxoacyl- and enoyl-reducing), EC 1.3.1.9, 2.3.1.86
   NADH + H+ + (2E)-Hexenoyl-[acp] → NAD + Hexanoyl-ACP  (cytosol)
   Genes: 1624__SBML_DOTISBML_DOT__peg_._985

Subsystem: Fatty acid biosynthesis